One subsystem of . (ModelSEED/MicrobiomeNotebooks), a genome-scale metabolic model of Eshraghiella crossota DSM 2876: 6 reactions.
The model file names no subsystems; reactions are grouped by the subsystem or pathway that their identifiers have in BiGG, VMH, KEGG or MetaCyc, so a group may be only a fragment of its pathway.

- ATP + H+ + Cobinamide -> Triphosphate + Adenosyl cobinamide in the cytosol. ATP:cobinamide Cobeta-adenosyltransferase (EC 2.5.1.17), no gene assigned.
- Adenosyl cobinamide + ATP -> Adenosyl cobinamide phosphate + ADP + H+ in the cytosol. Adenosyl cobinamide kinase (EC 2.7.1.156), no gene assigned.
- GTP + Adenosyl cobinamide phosphate -> Adenosylcobinamide-GDP + PPi + H+ in the cytosol. Adenosyl cobinamide phosphate guanyltransferase (EC 2.7.7.62), no gene assigned.
- alpha-Ribazole + Adenosylcobinamide-GDP -> H+ + GMP + Calomide in the cytosol. Adenosylcobalamin 5'-phosphate synthase (EC 2.7.8.26), no gene assigned.
- Nicotinate ribonucleotide + Dimethylbenzimidazole -> H+ + Niacin + alpha-Ribazole 5'-phosphate in the cytosol. Nicotinate-nucleotide:dimethylbenzimidazole phospho-D-ribosyltransferase (EC 2.4.2.21), no gene assigned.
- alpha-Ribazole 5'-phosphate + H2O -> alpha-Ribazole + Phosphate in the cytosol. alpha-ribazole 5-phosphate phosphatase (EC 3.1.3.73), no gene assigned.

Subsystem: Porphyrin and chlorophyll metabolism